One subsystem of Lreu_0531 (Lactobacillus_reuteri_MM41A_GEM), a genome-scale metabolic model of Limosilactobacillus reuteri: 5 reactions and 1 gene.
The model file names no subsystems; reactions are grouped by the subsystem or pathway that their identifiers have in BiGG, VMH, KEGG or MetaCyc, so a group may be only a fragment of its pathway.

1. 4 Hydroxyphenylpyruvateoxygen oxidoreductase, EC 1.13.11.27
   3-(4-Hydroxyphenyl)pyruvate + O2 → CO2 + Homogentisate  (cytosol)

2. Homogentisateoxygen 1 2 oxidoreductase  decyclizing, EC 1.13.11.5
   Homogentisate + O2 → 4 Maleylacetoacetate + H+  (cytosol)

3. Maleylacetoacetate isomerase, EC 5.2.1.2
   4 Maleylacetoacetate → 4 Fumarylacetoacetate  (cytosol)

4. Fumarylacetoacetase, EC 3.7.1.2
   4 Fumarylacetoacetate + H2O → Acetoacetate + Fumarate + H+  (cytosol)

5. 2-oxo-hept-3-ene-1,7-dioate hydratase, EC 4.2.1.-
   2-Oxohept-3-ene-1,7-dioate + H2O → 2,4-Dihydroxyhept-2-enedioate  (cytosol)
   Genes: MBLCLPDI_00170

Subsystem: Tyrosine metabolism